# Biosynthesis of secondary metabolites - Neisseria zalophi (part 2 of 2)
KEGG pathway nzl01110
Organism: Neisseria zalophi (Prokaryotes > Bacteria > Betaproteobacteria > Neisseria)
Genes are placed on KEGG's reference pathway by orthology. The organism may not use every step.
Only part of this genome's gene assignments is listed here.

## Further reactions
* Anthraniloyl-CoA <=> 2-Methylquinolin-4-ol. Anthraniloyl-CoA + 2 Malonyl-CoA <=> 2-Methylquinolin-4-ol + 3 CO2 + 3 CoA (R12049, EC 2.3.1.-). Catalysed by acyl carrier protein: D0T92_03050.
* Indoleglycerol phosphate <=> Indole. Indoleglycerol phosphate <=> Indole + D-Glyceraldehyde 3-phosphate (R02340, EC 4.2.1.20). Catalysed by tryptophan synthase alpha chain: D0T92_07935; tryptophan synthase beta chain: trpB.
* L-Methionine <=> S-Adenosyl-L-methionine. Orthophosphate + Diphosphate + S-Adenosyl-L-methionine <=> ATP + L-Methionine + H2O (R00177, EC 2.5.1.6). Catalysed by S-adenosylmethionine synthetase: D0T92_03075.
* Prephenate <=> L-Arogenate. Oxaloacetate + L-Arogenate <=> L-Aspartate + Prephenate (R01731, EC 2.6.1.57). Catalysed by aromatic-amino-acid transaminase: D0T92_07055.
* L-Arogenate <=> L-Phenylalanine. L-Arogenate <=> L-Phenylalanine + H2O + CO2 (R00691, EC 4.2.1.51). Catalysed by chorismate mutase / prephenate dehydratase: D0T92_03180.
* L-Glutamate + L-Cysteine => gamma-L-Glutamyl-L-cysteine. ATP + L-Glutamate + L-Cysteine <=> ADP + Orthophosphate + gamma-L-Glutamyl-L-cysteine (R00894, EC 6.3.2.2). Catalysed by glutamate---cysteine ligase: gshA (D0T92_08700).
* trans,trans-Farnesyl diphosphate <=> di-trans,poly-cis-Undecaprenyl diphosphate. trans,trans-Farnesyl diphosphate + 8 Isopentenyl diphosphate <=> di-trans,poly-cis-Undecaprenyl diphosphate + 8 Diphosphate (R06447, EC 2.5.1.31). Catalysed by undecaprenyl diphosphate synthase: D0T92_02000.
* trans,trans-Farnesyl diphosphate <=> all-trans-Octaprenyl diphosphate. trans,trans-Farnesyl diphosphate + 5 Isopentenyl diphosphate <=> all-trans-Octaprenyl diphosphate + 5 Diphosphate (R09248, EC 2.5.1.90). Catalysed by octaprenyl-diphosphate synthase: D0T92_04890.
* S-Farnesyl protein <=> Protein C-terminal S-farnesyl-L-cysteine. S-Farnesyl protein + H2O <=> Protein C-terminal S-farnesyl-L-cysteine + Peptide (R09845, EC 3.4.24.84). Catalysed by STE24 endopeptidase: D0T92_01525.
* Acyl-carrier protein + Malonyl-CoA <=> Malonyl-[acyl-carrier protein]. Malonyl-CoA + Acyl-carrier protein <=> CoA + Malonyl-[acyl-carrier protein] (R01626, EC 2.3.1.39). Catalysed by [acyl-carrier-protein] S-malonyltransferase: fabD (D0T92_09985).
* Acetyl-CoA <=> Malonyl-CoA. ATP + Acetyl-CoA + HCO3- <=> ADP + Orthophosphate + Malonyl-CoA (R00742, EC 6.4.1.2). Catalysed by acetyl-CoA carboxylase, biotin carboxylase subunit: accC (D0T92_02705); acetyl-CoA carboxylase carboxyl transferase subunit alpha: D0T92_07880; acetyl-CoA carboxylase carboxyl transferase subunit beta: D0T92_07930; acetyl-CoA carboxylase biotin carboxyl carrier protein: D0T92_02700.
* Acetaldehyde <=> Acetate. Acetaldehyde + NAD+ + H2O <=> Acetate + NADH + H+ (R00710, EC 1.2.1.3). Catalysed by aldehyde dehydrogenase (NAD+): D0T92_10180.
* Malonyl-CoA <=> Dodecanoyl-[acyl-carrier protein]. Malonyl-CoA + Acetyl-CoA <=> Dodecanoyl-[acyl-carrier protein] (R11671). Catalysed by 3-oxoacyl-[acyl-carrier protein] reductase: fabG (D0T92_07255); enoyl-[acyl-carrier protein] reductase I: fabI (D0T92_03645); [acyl-carrier-protein] S-malonyltransferase: fabD.
* L-Aspartate <=> Oxaloacetate. L-Aspartate + 2-Oxoglutarate <=> Oxaloacetate + L-Glutamate (R00355, EC 2.6.1.1). Catalysed by aspartate aminotransferase: D0T92_08030.
* Pyruvate <=> Phosphoenolpyruvate. ATP + Pyruvate + H2O <=> AMP + Phosphoenolpyruvate + Orthophosphate (R00199, EC 2.7.9.2). Catalysed by pyruvate, water dikinase: D0T92_05590.
* Pyruvate <=> Phosphoenolpyruvate. ATP + Pyruvate <=> ADP + Phosphoenolpyruvate (R00200, EC 2.7.1.40). Catalysed by pyruvate kinase: pyk (D0T92_00585).
* Pyruvate <=> Acetyl-CoA. Pyruvate + CoA + NAD+ <=> Acetyl-CoA + CO2 + NADH + H+ (R00209, EC 1.2.1.104). Catalysed by pyruvate dehydrogenase E1 component: aceE (D0T92_06865); dihydrolipoyl dehydrogenase: lpdA, D0T92_10285; pyruvate dehydrogenase E2 component (dihydrolipoyllysine-residue acetyltransferase): aceF (D0T92_06855).
* 4-Coumarate <=> 4-Hydroxystyrene. 4-Coumarate <=> 4-Hydroxystyrene + CO2 (R02952, EC 4.1.1.102). Catalysed by flavin prenyltransferase: D0T92_06585.
* L-Tyrosine <=> 3-(4-Hydroxyphenyl)pyruvate. L-Tyrosine + 2-Oxoglutarate <=> 3-(4-Hydroxyphenyl)pyruvate + L-Glutamate (R00734, EC 2.6.1.1, 2.6.1.57, 2.6.1.9). Catalysed by aspartate aminotransferase: D0T92_08030; histidinol-phosphate aminotransferase: D0T92_05300; aromatic-amino-acid transaminase: D0T92_07055.
* Dimethylallyl diphosphate <=> tRNA containing 6-isopentenyladenosine. Dimethylallyl diphosphate + tRNA adenine <=> Diphosphate + tRNA containing 6-isopentenyladenosine (R01122, EC 2.5.1.75). Catalysed by tRNA dimethylallyltransferase: miaA (D0T92_07855).
* Dimethylallyl diphosphate <=> 1-Hydroxy-2-methyl-2-butenyl 4-diphosphate. Dimethylallyl diphosphate + 2 Oxidized ferredoxin + H2O <=> 1-Hydroxy-2-methyl-2-butenyl 4-diphosphate + 2 Reduced ferredoxin + 2 H+ (R08210, EC 1.17.7.4). Catalysed by 4-hydroxy-3-methylbut-2-en-1-yl diphosphate reductase: D0T92_02815.
* Menaquinone <=> Menaquinol. Menaquinone + H+ + NADH <=> Menaquinol + NAD+ (R02964, EC 1.6.5.2). Catalysed by NAD(P)H dehydrogenase (quinone): D0T92_03190.
* Phylloquinol <=> Phylloquinone. Phylloquinone + NADH + H+ <=> Phylloquinol + NAD+ (R03816, EC 1.6.5.2). Catalysed by NAD(P)H dehydrogenase (quinone): D0T92_03190.
* Diacetyl <=> (S)-Acetoin. Diacetyl + NADH + H+ <=> (S)-Acetoin + NAD+ (R09078, EC 1.1.1.304). Catalysed by meso-butanediol dehydrogenase / (S,S)-butanediol dehydrogenase / diacetyl reductase: D0T92_04445.
* L-Valine <=> 3-Methyl-2-oxobutanoic acid. L-Valine + Pyruvate <=> 3-Methyl-2-oxobutanoic acid + L-Alanine (R01215, EC 2.6.1.66). Catalysed by valine--pyruvate aminotransferase: D0T92_00220.
* 2-Oxoglutarate <=> Succinyl-CoA. 2-Oxoglutarate + CoA + NAD+ <=> Succinyl-CoA + CO2 + NADH + H+ (R08549, EC 1.2.1.105). Catalysed by 2-oxoglutarate dehydrogenase E1 component: D0T92_03835; dihydrolipoyl dehydrogenase: lpdA, D0T92_10285; 2-oxoglutarate dehydrogenase E2 component (dihydrolipoamide succinyltransferase): D0T92_03830.
* L-Glutamate <=> 2-Oxoglutarate. 2 L-Glutamate + NADP+ <=> L-Glutamine + 2-Oxoglutarate + NADPH + H+ (R00114, EC 1.4.1.13). Catalysed by glutamate synthase (NADPH) large chain: D0T92_03940; glutamate synthase (NADPH) small chain: D0T92_03945.
* L-Glutamate <=> L-Glutamyl 5-phosphate. ATP + L-Glutamate <=> ADP + L-Glutamyl 5-phosphate (R00239, EC 2.7.2.11). Catalysed by glutamate 5-kinase: D0T92_01855.
* L-Glutamate <=> N-Acetyl-L-glutamate. Acetyl-CoA + L-Glutamate <=> CoA + N-Acetyl-L-glutamate (R00259, EC 2.3.1.1). Catalysed by glutamate N-acetyltransferase / amino-acid N-acetyltransferase: argJ (D0T92_10700); amino-acid N-acetyltransferase: argA (D0T92_03260).
* N-Acetyl-L-glutamate <=> N-Acetyl-L-glutamate 5-phosphate. ATP + N-Acetyl-L-glutamate <=> ADP + N-Acetyl-L-glutamate 5-phosphate (R02649, EC 2.7.2.8). Catalysed by acetylglutamate kinase: argB (D0T92_08810).
* Uroporphyrinogen I <=> Coproporphyrinogen I. Uroporphyrinogen I <=> Coproporphyrinogen I + 4 CO2 (R04972, EC 4.1.1.37). Catalysed by uroporphyrinogen decarboxylase: D0T92_07785.
* Heme <=> Biliverdin-IX-delta. Heme + 3 Reduced acceptor + 3 Oxygen <=> Biliverdin-IX-delta + CO + Fe2+ + 3 Acceptor + 3 H2O (R11816, EC 1.14.99.58). Catalysed by heme oxygenase (biliverdin-IX-beta and delta-forming): D0T92_05755.
* 3-Phospho-D-glycerate <=> 3-Phospho-D-glyceroyl phosphate. ATP + 3-Phospho-D-glycerate <=> ADP + 3-Phospho-D-glyceroyl phosphate (R01512, EC 2.7.2.3). Catalysed by phosphoglycerate kinase: D0T92_00815.
* L-Serine <=> Pyruvate. L-Serine <=> Pyruvate + Ammonia (R00220, EC 4.3.1.19). Catalysed by threonine dehydratase: ilvA (D0T92_05375).
* L-Serine <=> O-Phospho-L-serine. O-Phospho-L-serine + H2O <=> L-Serine + Orthophosphate (R00582, EC 3.1.3.3). Catalysed by phosphoserine phosphatase: serB (D0T92_07340).
* O-Phospho-L-serine <=> 3-Phosphonooxypyruvate. O-Phospho-L-serine + 2-Oxoglutarate <=> 3-Phosphonooxypyruvate + L-Glutamate (R04173, EC 2.6.1.52). Catalysed by phosphoserine aminotransferase: serC (D0T92_04470).
* 2-(2'-Methylthio)ethylmalic acid <=> 3-(2'-Methylthio)ethylmalic acid (R08620, EC 4.2.1.170). Catalysed by 3-isopropylmalate/(R)-2-methylmalate dehydratase large subunit: leuC.
* 2-Oxo-5-methylthiopentanoic acid <=> Homomethionine. 2-Oxo-5-methylthiopentanoic acid + L-Amino acid <=> Homomethionine + 2-Oxo acid (R08622, EC 2.6.1.-). Catalysed by branched-chain amino acid aminotransferase: ilvE.
* L-Homocysteine <=> L-Methionine. 5-Methyltetrahydropteroyltri-L-glutamate + L-Homocysteine <=> Tetrahydropteroyltri-L-glutamate + L-Methionine (R04405, EC 2.1.1.14). Catalysed by 5-methyltetrahydropteroyltriglutamate--homocysteine methyltransferase: D0T92_00485.
* 2-Phospho-D-glycerate <=> Phosphoenolpyruvate. 2-Phospho-D-glycerate <=> Phosphoenolpyruvate + H2O (R00658, EC 4.2.1.11). Catalysed by enolase 1/2/3: D0T92_11270.
* 2-Phospho-D-glycerate <=> 3-Phospho-D-glycerate (R01518, EC 5.4.2.11). Catalysed by 2,3-bisphosphoglycerate-dependent phosphoglycerate mutase: D0T92_01645.
* Ammonia <=> L-Glutamine. L-Glutamine + H2O <=> L-Glutamate + Ammonia (R00256, EC 6.3.5.5). Catalysed by carbamoyl-phosphate synthase large subunit: D0T92_00425, D0T92_00590; carbamoyl-phosphate synthase small subunit: D0T92_01875.
* L-Proline <=> (S)-1-Pyrroline-5-carboxylate. L-Proline + NAD+ <=> (S)-1-Pyrroline-5-carboxylate + NADH + H+ (R01248, EC 1.5.1.2). Catalysed by pyrroline-5-carboxylate reductase: D0T92_00810.
* L-Proline <=> (S)-1-Pyrroline-5-carboxylate. L-Proline + NADP+ <=> (S)-1-Pyrroline-5-carboxylate + NADPH + H+ (R01251, EC 1.5.1.2). Catalysed by pyrroline-5-carboxylate reductase: D0T92_00810.
* L-Proline <=> (S)-1-Pyrroline-5-carboxylate. L-Proline + Quinone <=> (S)-1-Pyrroline-5-carboxylate + Hydroquinone (R01253, EC 1.5.5.2). Catalysed by RHH-type transcriptional regulator, proline utilization regulon repressor / proline dehydrogenase / delta 1-pyrroline-5-carboxylate dehydrogenase: putA (D0T92_02755).
* Links D-Glyceraldehyde and D-Glycerate. D-Glyceraldehyde + NAD+ + H2O <=> D-Glycerate + NADH + H+ (R01752, EC 1.2.1.3). Catalysed by aldehyde dehydrogenase (NAD+): D0T92_10180.
* CDP-diacylglycerol <=> Phosphatidylserine. CDP-diacylglycerol + L-Serine <=> CMP + Phosphatidylserine (R01800, EC 2.7.8.8). Catalysed by CDP-diacylglycerol---serine O-phosphatidyltransferase: pssA (D0T92_05950).
* Phosphatidylserine <=> Phosphatidylethanolamine. Phosphatidylserine <=> Phosphatidylethanolamine + CO2 (R02055, EC 4.1.1.65). Catalysed by phosphatidylserine decarboxylase: D0T92_08155.
* Phosphatidate <=> CDP-diacylglycerol. CTP + Phosphatidate <=> Diphosphate + CDP-diacylglycerol (R01799, EC 2.7.7.41). Catalysed by phosphatidate cytidylyltransferase: D0T92_02005, D0T92_04640.
* Phosphatidate <=> 1-Acyl-sn-glycerol 3-phosphate. Phosphatidate + CoA <=> 1-Acyl-sn-glycerol 3-phosphate + Acyl-CoA (R02241, EC 2.3.1.51). Catalysed by 1-acyl-sn-glycerol-3-phosphate acyltransferase: D0T92_10420, D0T92_10995, D0T92_11175.
* 1,2-Diacyl-sn-glycerol <=> Phosphatidate. ATP + 1,2-Diacyl-sn-glycerol <=> ADP + Phosphatidate (R02240, EC 2.7.1.107). Catalysed by diacylglycerol kinase (ATP): D0T92_04950, D0T92_04960.
* Phosphatidylcholine <=> (9Z,12Z,15Z)-Octadecatrienoic acid. Phosphatidylcholine + H2O <=> 1-Acyl-sn-glycero-3-phosphocholine + (9Z,12Z,15Z)-Octadecatrienoic acid (R07859, EC 3.1.1.4). Catalysed by phospholipase A1/A2: D0T92_09375.
* Phosphatidylcholine <=> (9Z,12Z,15Z)-Octadecatrienoic acid. Phosphatidylcholine + H2O <=> 2-Acyl-sn-glycero-3-phosphocholine + (9Z,12Z,15Z)-Octadecatrienoic acid (R07860, EC 3.1.1.32). Catalysed by phospholipase A1/A2: D0T92_09375.
* ADP <=> ATP. ATP + NDP <=> ADP + Nucleoside triphosphate (R00331, EC 2.7.4.6). Catalysed by nucleoside-diphosphate kinase: D0T92_05525.
* L-Glutamate 5-semialdehyde <=> L-Glutamyl 5-phosphate. L-Glutamate 5-semialdehyde + Orthophosphate + NADP+ <=> L-Glutamyl 5-phosphate + NADPH + H+ (R03313, EC 1.2.1.41). Catalysed by glutamate-5-semialdehyde dehydrogenase: D0T92_08450.
* N-Acetyl-L-glutamate 5-semialdehyde <=> N-Acetyl-L-glutamate 5-phosphate. N-Acetyl-L-glutamate 5-semialdehyde + Orthophosphate + NADP+ <=> N-Acetyl-L-glutamate 5-phosphate + NADPH + H+ (R03443, EC 1.2.1.38). Catalysed by N-acetyl-gamma-glutamyl-phosphate reductase: D0T92_11195.
* L-Ornithine <=> Putrescine. L-Ornithine <=> Putrescine + CO2 (R00670, EC 4.1.1.17). Catalysed by ornithine decarboxylase: D0T92_07090.
* S-Adenosylmethioninamine + Putrescine <=> Spermidine. S-Adenosylmethioninamine + Putrescine <=> 5'-Methylthioadenosine + Spermidine (R01920, EC 2.5.1.16). Catalysed by spermidine synthase: D0T92_06570.
* sn-Glycerol 3-phosphate <=> Glycerone phosphate. sn-Glycerol 3-phosphate + NAD+ <=> Glycerone phosphate + NADH + H+ (R00842, EC 1.1.1.94). Catalysed by glycerol-3-phosphate dehydrogenase (NAD(P)+): D0T92_11045.
* sn-Glycerol 3-phosphate <=> Glycerone phosphate. sn-Glycerol 3-phosphate + NADP+ <=> Glycerone phosphate + NADPH + H+ (R00844, EC 1.1.1.94). Catalysed by glycerol-3-phosphate dehydrogenase (NAD(P)+): D0T92_11045.
* sn-Glycerol 3-phosphate <=> Glycerone phosphate. sn-Glycerol 3-phosphate + FAD <=> Glycerone phosphate + FADH2 (R00848, EC 1.1.5.3). Catalysed by glycerol-3-phosphate dehydrogenase: D0T92_00380.
* sn-Glycerol 3-phosphate <=> 1-Acyl-sn-glycerol 3-phosphate. Acyl phosphate + sn-Glycerol 3-phosphate <=> 1-Acyl-sn-glycerol 3-phosphate + Orthophosphate (R12241, EC 2.3.1.275). Catalysed by acyl phosphate:glycerol-3-phosphate acyltransferase: plsY (D0T92_06595).
* D-Ribulose 5-phosphate <=> D-Xylulose 5-phosphate (R01529, EC 5.1.3.1). Catalysed by ribulose-phosphate 3-epimerase: D0T92_05855.
* 2-Polyprenyl-6-methoxy-1,4-benzoquinone <=> 2-Polyprenyl-3-methyl-6-methoxy-1,4-benzoquinone. 2-Polyprenyl-6-methoxy-1,4-benzoquinone + S-Adenosyl-L-methionine <=> 2-Polyprenyl-3-methyl-6-methoxy-1,4-benzoquinone + S-Adenosyl-L-homocysteine (R08774). Catalysed by demethylmenaquinone methyltransferase / 2-methoxy-6-polyprenyl-1,4-benzoquinol methylase: ubiE.
* D-Fructose 1,6-bisphosphate <=> Glycerone phosphate + D-Glyceraldehyde 3-phosphate (R01068, EC 4.1.2.13). Catalysed by fructose-bisphosphate aldolase, class II: D0T92_04775.
* D-Glyceraldehyde 3-phosphate <=> Glycerone phosphate (R01015, EC 5.3.1.1). Catalysed by triosephosphate isomerase (TIM): D0T92_02920.
* D-Glyceraldehyde 3-phosphate <=> 3-Phospho-D-glyceroyl phosphate. D-Glyceraldehyde 3-phosphate + Orthophosphate + NAD+ <=> 3-Phospho-D-glyceroyl phosphate + NADH + H+ (R01061, EC 1.2.1.12). Catalysed by glyceraldehyde 3-phosphate dehydrogenase (phosphorylating): gap (D0T92_01270), gap (D0T92_09250).
* D-Glyceraldehyde 3-phosphate + D-Fructose 6-phosphate <=> D-Erythrose 4-phosphate + D-Xylulose 5-phosphate. D-Fructose 6-phosphate + D-Glyceraldehyde 3-phosphate <=> D-Erythrose 4-phosphate + D-Xylulose 5-phosphate (R01067, EC 2.2.1.1). Catalysed by transketolase: tkt (D0T92_08055).
* D-Glyceraldehyde 3-phosphate + Sedoheptulose 7-phosphate <=> D-Xylulose 5-phosphate + D-Ribose 5-phosphate. Sedoheptulose 7-phosphate + D-Glyceraldehyde 3-phosphate <=> D-Ribose 5-phosphate + D-Xylulose 5-phosphate (R01641, EC 2.2.1.1). Catalysed by transketolase: tkt.
* D-Ribose 5-phosphate <=> 5-Phospho-alpha-D-ribose 1-diphosphate. ATP + D-Ribose 5-phosphate <=> AMP + 5-Phospho-alpha-D-ribose 1-diphosphate (R01049, EC 2.7.6.1). Catalysed by ribose-phosphate pyrophosphokinase: D0T92_04410.
* D-Ribose 5-phosphate <=> D-Ribulose 5-phosphate (R01056, EC 5.3.1.6). Catalysed by ribose 5-phosphate isomerase A: rpiA (D0T92_08540).
* D-Glyceraldehyde 3-phosphate + Sedoheptulose 7-phosphate <=> D-Erythrose 4-phosphate + D-Fructose 6-phosphate. Sedoheptulose 7-phosphate + D-Glyceraldehyde 3-phosphate <=> D-Erythrose 4-phosphate + D-Fructose 6-phosphate (R08575, EC 2.2.1.2). Catalysed by transaldolase: tal (D0T92_00005).
* D-Fructose 6-phosphate <=> D-Fructose 1,6-bisphosphate. D-Fructose 1,6-bisphosphate + H2O <=> D-Fructose 6-phosphate + Orthophosphate (R00762, EC 3.1.3.11). Catalysed by fructose-1,6-bisphosphatase I: D0T92_06650.
* 2-Oxoadipate <=> Glutaryl-CoA. 2-Oxoadipate + CoA + NAD+ <=> Glutaryl-CoA + CO2 + NADH + H+ (R01933, EC 1.2.1.-). Catalysed by dihydrolipoyl dehydrogenase: lpdA, D0T92_10285; 2-oxoglutarate dehydrogenase E2 component (dihydrolipoamide succinyltransferase): D0T92_03830.
* Indole <=> L-Tryptophan. L-Serine + Indole <=> L-Tryptophan + H2O (R00674, EC 4.2.1.20). Catalysed by tryptophan synthase alpha chain: D0T92_07935; tryptophan synthase beta chain: trpB.
* L-Arginine <=> Agmatine. L-Arginine <=> Agmatine + CO2 (R00566, EC 4.1.1.19). Catalysed by arginine decarboxylase: speA (D0T92_10310).
* Agmatine <=> Putrescine. Agmatine + H2O <=> Putrescine + Urea (R01157, EC 3.5.3.11). Catalysed by agmatinase: speB (D0T92_05075).
* Prephenate <=> 3-(4-Hydroxyphenyl)pyruvate. Prephenate + NAD+ <=> 3-(4-Hydroxyphenyl)pyruvate + CO2 + NADH + H+ (R01728, EC 1.3.1.12). Catalysed by prephenate dehydrogenase: D0T92_03520.
* Isocitrate <=> Oxalosuccinate. Isocitrate + NADP+ <=> Oxalosuccinate + NADPH + H+ (R01899, EC 1.1.1.42). Catalysed by isocitrate dehydrogenase: D0T92_08345.
* Oxalosuccinate <=> 2-Oxoglutarate. Oxalosuccinate <=> 2-Oxoglutarate + CO2 (R00268, EC 1.1.1.42). Catalysed by isocitrate dehydrogenase: D0T92_08345.
* (S)-Malate <=> Fumarate. (S)-Malate <=> Fumarate + H2O (R01082, EC 4.2.1.2). Catalysed by fumarate hydratase, class II: fumC (D0T92_02850).
* D-Glucose 1-phosphate <=> alpha-D-Glucose 6-phosphate (R00959, EC 5.4.2.2). Catalysed by phosphomannomutase / phosphoglucomutase: D0T92_08365.
* alpha-D-Glucose 6-phosphate <=> beta-D-Glucose 6-phosphate (R02739, EC 5.3.1.9). Catalysed by glucose-6-phosphate isomerase: D0T92_00315, D0T92_08300.
* beta-D-Glucose 6-phosphate <=> D-Glucono-1,5-lactone 6-phosphate. beta-D-Glucose 6-phosphate + NADP+ <=> D-Glucono-1,5-lactone 6-phosphate + NADPH + H+ (R02736, EC 1.1.1.363, 1.1.1.49). Catalysed by glucose-6-phosphate 1-dehydrogenase: zwf (D0T92_08320).
* D-Glucono-1,5-lactone 6-phosphate <=> 6-Phospho-D-gluconate. D-Glucono-1,5-lactone 6-phosphate + H2O <=> 6-Phospho-D-gluconate (R02035, EC 3.1.1.31). Catalysed by 6-phosphogluconolactonase: pgl (D0T92_08315).
* 6-Phospho-D-gluconate <=> D-Ribulose 5-phosphate. 6-Phospho-D-gluconate + NADP+ <=> D-Ribulose 5-phosphate + CO2 + NADPH + H+ (R01528, EC 1.1.1.44). Catalysed by 6-phosphogluconate dehydrogenase: gnd (D0T92_01255).
* 6-Phospho-D-gluconate <=> D-Ribulose 5-phosphate. 6-Phospho-D-gluconate + NAD+ <=> D-Ribulose 5-phosphate + CO2 + NADH + H+ (R10221, EC 1.1.1.343). Catalysed by 6-phosphogluconate dehydrogenase: gnd.
* beta-D-Glucose 6-phosphate <=> D-Glucono-1,5-lactone 6-phosphate. beta-D-Glucose 6-phosphate + NAD+ <=> D-Glucono-1,5-lactone 6-phosphate + NADH + H+ (R10907, EC 1.1.1.363). Catalysed by glucose-6-phosphate 1-dehydrogenase: zwf.
* alpha-D-Glucose 6-phosphate <=> beta-D-Fructose 6-phosphate (R02740, EC 5.3.1.9). Catalysed by glucose-6-phosphate isomerase: D0T92_00315, D0T92_08300.
* alpha-D-Glucose 6-phosphate <=> D-Fructose 6-phosphate (R13199, EC 5.3.1.9). Catalysed by glucose-6-phosphate isomerase: D0T92_00315, D0T92_08300.
* D-Glucose 1-phosphate <=> D-Glucose 6-phosphate (R08639, EC 5.4.2.2). Catalysed by phosphomannomutase / phosphoglucomutase: D0T92_08365.
* D-Glucose 6-phosphate <=> D-Glucose. ATP + D-Glucose <=> ADP + D-Glucose 6-phosphate (R00299, EC 2.7.1.2). Catalysed by glucokinase: D0T92_08310.
* D-Gluconic acid <=> 6-Phospho-D-gluconate. ATP + D-Gluconic acid <=> ADP + 6-Phospho-D-gluconate (R01737, EC 2.7.1.12). Catalysed by gluconokinase: D0T92_10925.
* D-Glucose 6-phosphate <=> D-Fructose 6-phosphate (R00771, EC 5.3.1.9). Catalysed by glucose-6-phosphate isomerase: D0T92_00315, D0T92_08300.
* 1D-myo-Inositol 3-phosphate <=> myo-Inositol. 1D-myo-Inositol 3-phosphate + H2O <=> myo-Inositol + Orthophosphate (R01187, EC 3.1.3.25). Catalysed by myo-inositol-1(or 4)-monophosphatase: D0T92_03785, D0T92_09485.
* L-Homoserine <=> O-Succinyl-L-homoserine. Succinyl-CoA + L-Homoserine <=> CoA + O-Succinyl-L-homoserine (R01777, EC 2.3.1.46). Catalysed by homoserine O-acetyltransferase/O-succinyltransferase: D0T92_07635.
* Succinate <=> Fumarate. Quinone + Succinate <=> Hydroquinone + Fumarate (R02164, EC 1.3.5.1). Catalysed by succinate dehydrogenase flavoprotein subunit: D0T92_03855; succinate dehydrogenase iron-sulfur subunit: D0T92_03850; succinate dehydrogenase cytochrome b subunit: sdhC (D0T92_03865); succinate dehydrogenase membrane anchor subunit: sdhD (D0T92_03860).
* Succinate <=> Succinyl-CoA. Succinyl-CoA + Acetate <=> Acetyl-CoA + Succinate (R10343, EC 2.8.3.18). Catalysed by succinyl-CoA:acetate CoA-transferase: D0T92_08385.
* L-Threonine <=> Glycine. L-Threonine <=> Glycine + Acetaldehyde (R00751, EC 4.1.2.48). Catalysed by threonine aldolase: D0T92_01160.
* L-Threonine <=> 2-Oxobutanoate. L-Threonine <=> 2-Oxobutanoate + Ammonia (R00996, EC 4.3.1.19). Catalysed by threonine dehydratase: ilvA.
* Fe-coproporphyrin III <=> Coproporphyrin III. Fe-coproporphyrin III + 2 H+ <=> Coproporphyrin III + Fe2+ (R11329, EC 4.99.1.9). Catalysed by protoporphyrin/coproporphyrin ferrochelatase: D0T92_10720.
* Aminofructose 6-phosphate <=> Iminoerythrose 4-phosphate. Aminofructose 6-phosphate + D-Ribose 5-phosphate <=> Iminoerythrose 4-phosphate + Sedoheptulose 7-phosphate (R06590, EC 2.2.1.1). Catalysed by transketolase: tkt.
* AMP <=> ADP. ATP + AMP <=> 2 ADP (R00127, EC 2.7.4.3). Catalysed by adenylate kinase: D0T92_07000.
* IMP <=> 1-(5'-Phosphoribosyl)-5-formamido-4-imidazolecarboxamide. IMP + H2O <=> 1-(5'-Phosphoribosyl)-5-formamido-4-imidazolecarboxamide (R01127, EC 3.5.4.10). Catalysed by phosphoribosylaminoimidazolecarboxamide formyltransferase / IMP cyclohydrolase: purH (D0T92_02965).
* IMP <=> Xanthosine 5'-phosphate. IMP + NAD+ + H2O <=> Xanthosine 5'-phosphate + NADH + H+ (R01130, EC 1.1.1.205). Catalysed by IMP dehydrogenase: D0T92_11275.
* Xanthosine 5'-phosphate <=> Xanthine. Xanthosine 5'-phosphate + Diphosphate <=> Xanthine + 5-Phospho-alpha-D-ribose 1-diphosphate (R02142, EC 2.4.2.8). Catalysed by hypoxanthine phosphoribosyltransferase: D0T92_03015.
* Xanthosine 5'-phosphate <=> Xanthosine. Xanthosine 5'-phosphate + H2O <=> Xanthosine + Orthophosphate (R02719, EC 3.1.3.5). Catalysed by 5'/3'-nucleotidase: surE (D0T92_05135).
* L-Asparagine <=> L-Aspartate. L-Asparagine + H2O <=> L-Aspartate + Ammonia (R00485, EC 3.5.1.1). Catalysed by L-asparaginase: D0T92_07675.
* Ethanol <=> Acetaldehyde. Ethanol + NAD+ <=> Acetaldehyde + NADH + H+ (R00754, EC 1.1.1.1). Catalysed by alcohol dehydrogenase: D0T92_08655.
* 5-Phosphoribosylamine <=> 5-Phospho-alpha-D-ribose 1-diphosphate. 5-Phosphoribosylamine + Diphosphate + L-Glutamate <=> L-Glutamine + 5-Phospho-alpha-D-ribose 1-diphosphate + H2O (R01072, EC 2.4.2.14). Catalysed by amidophosphoribosyltransferase: D0T92_08865.
* L-Leucine <=> 4-Methyl-2-oxopentanoate. L-Leucine + 2-Oxoglutarate <=> 4-Methyl-2-oxopentanoate + L-Glutamate (R01090, EC 2.6.1.42). Catalysed by branched-chain amino acid aminotransferase: ilvE.
* beta-D-Glucose <=> beta-D-Glucose 6-phosphate. ATP + beta-D-Glucose <=> ADP + beta-D-Glucose 6-phosphate (R01600, EC 2.7.1.2). Catalysed by glucokinase: D0T92_08310.
* Apo-[acyl-carrier protein] <=> Acyl-carrier protein. CoA + Apo-[acyl-carrier protein] <=> Adenosine 3',5'-bisphosphate + Acyl-carrier protein (R01625, EC 2.7.8.7). Catalysed by holo-[acyl-carrier protein] synthase: D0T92_08720.
* alpha-D-Glucose <=> alpha-D-Glucose 6-phosphate. ATP + alpha-D-Glucose <=> ADP + alpha-D-Glucose 6-phosphate (R01786, EC 2.7.1.2). Catalysed by glucokinase: D0T92_08310.
* N-Acetylornithine <=> N-Acetyl-L-glutamate 5-semialdehyde. N-Acetylornithine + 2-Oxoglutarate <=> N-Acetyl-L-glutamate 5-semialdehyde + L-Glutamate (R02283, EC 2.6.1.11). Catalysed by acetylornithine/N-succinyldiaminopimelate aminotransferase: astC (D0T92_07645).
* (R,R)-Butane-2,3-diol <=> (R)-Acetoin. (R,R)-Butane-2,3-diol + NAD+ <=> (R)-Acetoin + NADH + H+ (R02946, EC 1.1.1.4). Catalysed by (R,R)-butanediol dehydrogenase / meso-butanediol dehydrogenase / diacetyl reductase: D0T92_05910; meso-butanediol dehydrogenase / (S,S)-butanediol dehydrogenase / diacetyl reductase: D0T92_04445.
* (S,S)-Butane-2,3-diol <=> (S)-Acetoin. (S,S)-Butane-2,3-diol + NAD+ <=> (S)-Acetoin + NADH + H+ (R03707, EC 1.1.1.76). Catalysed by meso-butanediol dehydrogenase / (S,S)-butanediol dehydrogenase / diacetyl reductase: D0T92_04445.
* 5-Phosphoribosylamine <=> 5'-Phosphoribosylglycinamide. ATP + 5-Phosphoribosylamine + Glycine <=> ADP + Orthophosphate + 5'-Phosphoribosylglycinamide (R04144, EC 6.3.4.13). Catalysed by phosphoribosylamine---glycine ligase: D0T92_01145.
* 5'-Phosphoribosylglycinamide <=> 5'-Phosphoribosyl-N-formylglycinamide. 10-Formyltetrahydrofolate + 5'-Phosphoribosylglycinamide <=> Tetrahydrofolate + 5'-Phosphoribosyl-N-formylglycinamide (R04325, EC 2.1.2.2). Catalysed by phosphoribosylglycinamide formyltransferase 1: D0T92_05780.
* 5'-Phosphoribosyl-N-formylglycinamide <=> 2-(Formamido)-N1-(5'-phosphoribosyl)acetamidine. ATP + 5'-Phosphoribosyl-N-formylglycinamide + L-Glutamine + H2O <=> ADP + Orthophosphate + 2-(Formamido)-N1-(5'-phosphoribosyl)acetamidine + L-Glutamate (R04463, EC 6.3.5.3). Catalysed by phosphoribosylformylglycinamidine synthase: D0T92_06735.
* 2-(Formamido)-N1-(5'-phosphoribosyl)acetamidine <=> Aminoimidazole ribotide. ATP + 2-(Formamido)-N1-(5'-phosphoribosyl)acetamidine <=> ADP + Orthophosphate + Aminoimidazole ribotide (R04208, EC 6.3.3.1). Catalysed by phosphoribosylformylglycinamidine cyclo-ligase: D0T92_10135.
* Aminoimidazole ribotide <=> 5-Carboxyamino-1-(5-phospho-D-ribosyl)imidazole. ATP + Aminoimidazole ribotide + HCO3- <=> ADP + Orthophosphate + 5-Carboxyamino-1-(5-phospho-D-ribosyl)imidazole (R07404, EC 6.3.4.18). Catalysed by 5-(carboxyamino)imidazole ribonucleotide synthase: D0T92_10170.
* 5-Carboxyamino-1-(5-phospho-D-ribosyl)imidazole <=> 1-(5-Phospho-D-ribosyl)-5-amino-4-imidazolecarboxylate (R07405, EC 5.4.99.18). Catalysed by 5-(carboxyamino)imidazole ribonucleotide mutase: purE (D0T92_07695).
* 1-(5-Phospho-D-ribosyl)-5-amino-4-imidazolecarboxylate <=> 1-(5'-Phosphoribosyl)-5-amino-4-(N-succinocarboxamide)-imidazole. ATP + 1-(5-Phospho-D-ribosyl)-5-amino-4-imidazolecarboxylate + L-Aspartate <=> ADP + Orthophosphate + 1-(5'-Phosphoribosyl)-5-amino-4-(N-succinocarboxamide)-imidazole (R04591, EC 6.3.2.6). Catalysed by phosphoribosylaminoimidazole-succinocarboxamide synthase: D0T92_08015.
* 1-(5'-Phosphoribosyl)-5-amino-4-(N-succinocarboxamide)-imidazole <=> 1-(5'-Phosphoribosyl)-5-amino-4-imidazolecarboxamide. 1-(5'-Phosphoribosyl)-5-amino-4-(N-succinocarboxamide)-imidazole <=> Fumarate + 1-(5'-Phosphoribosyl)-5-amino-4-imidazolecarboxamide (R04559, EC 4.3.2.2). Catalysed by adenylosuccinate lyase: D0T92_10250.
* 1-(5'-Phosphoribosyl)-5-amino-4-imidazolecarboxamide <=> 1-(5'-Phosphoribosyl)-5-formamido-4-imidazolecarboxamide. 10-Formyltetrahydrofolate + 1-(5'-Phosphoribosyl)-5-amino-4-imidazolecarboxamide <=> Tetrahydrofolate + 1-(5'-Phosphoribosyl)-5-formamido-4-imidazolecarboxamide (R04560, EC 2.1.2.3). Catalysed by phosphoribosylaminoimidazolecarboxamide formyltransferase / IMP cyclohydrolase: purH.
* 2-Octaprenyl-6-methoxy-1,4-benzoquinone <=> 2-Octaprenyl-3-methyl-6-methoxy-1,4-benzoquinone. 2-Octaprenyl-6-methoxy-1,4-benzoquinone + S-Adenosyl-L-methionine <=> 2-Octaprenyl-3-methyl-6-methoxy-1,4-benzoquinone + S-Adenosyl-L-homocysteine (R04990). Catalysed by demethylmenaquinone methyltransferase / 2-methoxy-6-polyprenyl-1,4-benzoquinol methylase: ubiE.
* 2-Octaprenyl-3-methyl-5-hydroxy-6-methoxy-1,4-benzoquinone <=> Ubiquinone-8. 2-Octaprenyl-3-methyl-5-hydroxy-6-methoxy-1,4-benzoquinone + S-Adenosyl-L-methionine <=> Ubiquinone-8 + S-Adenosyl-L-homocysteine (R05614, EC 2.1.1.64). Catalysed by 2-polyprenyl-6-hydroxyphenyl methylase / 3-demethylubiquinone-9 3-methyltransferase: ubiG.
* Ethanol <=> Acetaldehyde. Ethanol + Ubiquinone <=> Acetaldehyde + Ubiquinol (R09479, EC 1.1.5.5). Catalysed by alcohol dehydrogenase (quinone), cytochrome c subunit: D0T92_01505.
* meso-2,3-Butanediol <=> (S)-Acetoin. meso-2,3-Butanediol + NAD+ <=> (S)-Acetoin + NADH + H+ (R10504, EC 1.1.1.-). Catalysed by (R,R)-butanediol dehydrogenase / meso-butanediol dehydrogenase / diacetyl reductase: D0T92_05910.
* meso-2,3-Butanediol <=> (R)-Acetoin. meso-2,3-Butanediol + NAD+ <=> (R)-Acetoin + NADH + H+ (R10505, EC 1.1.1.-). Catalysed by meso-butanediol dehydrogenase / (S,S)-butanediol dehydrogenase / diacetyl reductase: D0T92_04445.
* UDP-glucose <=> D-Glucose 1-phosphate. UTP + D-Glucose 1-phosphate <=> Diphosphate + UDP-glucose (R00289, EC 2.7.7.9). Catalysed by UTP--glucose-1-phosphate uridylyltransferase: galU (D0T92_06740).
* Prephytoene diphosphate <=> all-trans-Phytoene + Diphosphate (R07270, EC 2.5.1.32). Catalysed by 15-cis-phytoene synthase: hpnD.
* Enzyme N6-(dihydrolipoyl)lysine + NAD+ <=> Enzyme N6-(lipoyl)lysine + NADH + H+ (R07618, EC 1.8.1.4). Catalysed by dihydrolipoyl dehydrogenase: lpdA, D0T92_10285.

## Other genes on the map
* plsX (D0T92_10525): phosphate acyltransferase PlsX [K03621; EC 2.3.1.274]

## Modules complete in this genome
* Valine/isoleucine biosynthesis, pyruvate => valine / 2-oxobutanoate => isoleucine (M00019)
* Cysteine biosynthesis, serine => cysteine (M00021)
* Shikimate pathway, phosphoenolpyruvate + erythrose-4P => chorismate (M00022)
* Tryptophan biosynthesis, chorismate => tryptophan (M00023)
* Phenylalanine biosynthesis, chorismate => phenylpyruvate => phenylalanine (M00024)
* Histidine biosynthesis, PRPP => histidine (M00026)
* Glyoxylate cycle (M00012)
* Threonine biosynthesis, aspartate => homoserine => threonine (M00018)
* Heme biosynthesis, plants and bacteria, glutamate => heme (M00121)
* Leucine biosynthesis, 2-oxoisovalerate => 2-oxoisocaproate (M00432)
* Siroheme biosynthesis, glutamyl-tRNA => siroheme (M00846)
* dTDP-L-Rha biosynthesis, Glc-1P => dTDP-L-Rha (M00793)

## Related pathways
* Glycolysis / Gluconeogenesis; Citrate cycle (TCA cycle); Pentose phosphate pathway; Mycolic acid biosynthesis; Ubiquinone and other terpenoid-quinone biosynthesis; Arginine biosynthesis; Purine metabolism; Alanine, aspartate and glutamate metabolism; Glycine, serine and threonine metabolism; Monobactam biosynthesis; Cysteine and methionine metabolism; Valine, leucine and isoleucine degradation; Valine, leucine and isoleucine biosynthesis; Lysine biosynthesis; Carbapenem biosynthesis; Histidine metabolism; Tryptophan metabolism; Phenylalanine, tyrosine and tryptophan biosynthesis; Novobiocin biosynthesis; Cyanoamino acid metabolism; Starch and sucrose metabolism; Streptomycin biosynthesis; Polyketide sugar unit biosynthesis; Acarbose and validamycin biosynthesis; Glycerolipid metabolism; Glycerophospholipid metabolism; alpha-Linolenic acid metabolism; Glyoxylate and dicarboxylate metabolism; Butanoate metabolism; Riboflavin metabolism; Pantothenate and CoA biosynthesis; Porphyrin metabolism; Terpenoid backbone biosynthesis; Carotenoid biosynthesis; Biosynthesis of various plant secondary metabolites
